A KEGG organism pathway
Organism: Parasaccharibacter sp. TMW 2.1888 (Prokaryotes > Bacteria > Alphaproteobacteria > Parasaccharibacter)
Genes are placed on KEGG's reference pathway by orthology. The organism may not use every step.

Reaction sequence 1
1. D-Fructose 6-phosphate => D-Glucosamine 6-phosphate. L-Glutamine + D-Fructose 6-phosphate <=> L-Glutamate + D-Glucosamine 6-phosphate (R00768, EC 2.6.1.16). Catalysed by glutamine---fructose-6-phosphate transaminase (isomerizing): glmS (DTQ13_00035).
2. D-Glucosamine 6-phosphate => alpha-D-Glucosamine 1-phosphate. alpha-D-Glucosamine 1-phosphate <=> D-Glucosamine 6-phosphate (R02060, EC 5.4.2.10). Catalysed by phosphoglucosamine mutase: DTQ13_06860.
3. alpha-D-Glucosamine 1-phosphate => N-Acetyl-alpha-D-glucosamine 1-phosphate. Acetyl-CoA + alpha-D-Glucosamine 1-phosphate <=> CoA + N-Acetyl-alpha-D-glucosamine 1-phosphate (R05332, EC 2.3.1.157). Catalysed by bifunctional UDP-N-acetylglucosamine pyrophosphorylase / glucosamine-1-phosphate N-acetyltransferase: DTQ13_00030.
4. N-Acetyl-alpha-D-glucosamine 1-phosphate => UDP-N-acetyl-alpha-D-glucosamine. UTP + N-Acetyl-alpha-D-glucosamine 1-phosphate <=> Diphosphate + UDP-N-acetyl-alpha-D-glucosamine (R00416, EC 2.7.7.23). Catalysed by bifunctional UDP-N-acetylglucosamine pyrophosphorylase / glucosamine-1-phosphate N-acetyltransferase: DTQ13_00030.
5. UDP-N-acetyl-alpha-D-glucosamine => UDP-N-acetyl-3-(1-carboxyvinyl)-D-glucosamine. Phosphoenolpyruvate + UDP-N-acetyl-alpha-D-glucosamine <=> UDP-N-acetyl-3-(1-carboxyvinyl)-D-glucosamine + Orthophosphate (R00660, EC 2.5.1.7). Catalysed by UDP-N-acetylglucosamine 1-carboxyvinyltransferase: murA (DTQ13_05670).
6. UDP-N-acetyl-3-(1-carboxyvinyl)-D-glucosamine => UDP-N-acetylmuramate. UDP-N-acetylmuramate + NAD+ <=> UDP-N-acetyl-3-(1-carboxyvinyl)-D-glucosamine + NADH + H+ (R03191, EC 1.3.1.98). Catalysed by UDP-N-acetylmuramate dehydrogenase: DTQ13_01060. Alternatively: UDP-N-acetylmuramate + NADP+ <=> UDP-N-acetyl-3-(1-carboxyvinyl)-D-glucosamine + NADPH + H+ (R03192, EC 1.3.1.98). Catalysed by UDP-N-acetylmuramate dehydrogenase: DTQ13_01060.

Reaction sequence 2
1. D-Glucose 1-phosphate => dTDP-glucose. dTTP + D-Glucose 1-phosphate <=> Diphosphate + dTDP-glucose (R02328, EC 2.7.7.24). Catalysed by glucose-1-phosphate thymidylyltransferase: rfbA (DTQ13_03905).
2. dTDP-glucose => dTDP-4-oxo-6-deoxy-D-glucose. dTDP-glucose <=> dTDP-4-oxo-6-deoxy-D-glucose + H2O (R06513, EC 4.2.1.46). Catalysed by dTDP-glucose 4,6-dehydratase: rfbB (DTQ13_03910).
3. dTDP-4-oxo-6-deoxy-D-glucose <=> dTDP-4-dehydro-beta-L-rhamnose (R06514, EC 5.1.3.13). Catalysed by dTDP-4-dehydrorhamnose 3,5-epimerase: rfbC (DTQ13_03900).
4. dTDP-4-dehydro-beta-L-rhamnose => dTDP-L-rhamnose. dTDP-L-rhamnose + NADP+ <=> dTDP-4-dehydro-beta-L-rhamnose + NADPH + H+ (R02777, EC 1.1.1.133). Catalysed by dTDP-4-dehydrorhamnose reductase: rfbD (DTQ13_03895).

Reaction sequence 3
1. D-Fructose 6-phosphate <=> D-Mannose 6-phosphate. D-Mannose 6-phosphate <=> D-Fructose 6-phosphate (R00772, EC 5.3.1.8). Catalysed by mannose-1-phosphate guanylyltransferase / mannose-6-phosphate isomerase: DTQ13_03915.
2. D-Mannose 6-phosphate <=> D-Mannose 1-phosphate (R01818, EC 5.4.2.8). Catalysed by phosphomannomutase: DTQ13_00615.
3. D-Mannose 1-phosphate => GDP-mannose. GTP + D-Mannose 1-phosphate <=> Diphosphate + GDP-mannose (R00885, EC 2.7.7.13). Catalysed by mannose-1-phosphate guanylyltransferase / mannose-6-phosphate isomerase: DTQ13_03915.

Reaction sequence 4
1. UDP-glucose => UDP-glucuronate. UDP-glucose + H2O + 2 NAD+ <=> UDP-glucuronate + 2 NADH + 2 H+ (R00286, EC 1.1.1.22). Catalysed by UDPglucose 6-dehydrogenase: DTQ13_03775.
2. UDP-glucuronate <=> UDP-D-galacturonate (R01385, EC 5.1.3.6). Catalysed by UDP-glucuronate 4-epimerase: DTQ13_04610.

Reaction sequence 5
1. UDP-glucose <=> UDP-alpha-D-galactose (R00291, EC 5.1.3.2). Catalysed by UDP-glucose 4-epimerase: galE (DTQ13_07840).
2. UDP-alpha-D-galactose <=> UDP-alpha-D-galactofuranose (R00505, EC 5.4.99.9). Catalysed by UDP-galactopyranose mutase: glf (DTQ13_02495).

Reaction sequence 6 (genes listed for only part of it)
1. D-Ribulose 5-phosphate => D-Arabinose 5-phosphate. D-Arabinose 5-phosphate <=> D-Ribulose 5-phosphate (R01530, EC 5.3.1.13). Catalysed by arabinose-5-phosphate isomerase: DTQ13_07630.
2. D-Arabinose 5-phosphate => 3-Deoxy-D-manno-octulosonate 8-phosphate. 3-Deoxy-D-manno-octulosonate 8-phosphate + Orthophosphate <=> Phosphoenolpyruvate + D-Arabinose 5-phosphate + H2O (R03254, EC 2.5.1.55). Catalysed by 2-dehydro-3-deoxyphosphooctonate aldolase (KDO 8-P synthase): DTQ13_08275.
3. 3-Deoxy-D-manno-octulosonate 8-phosphate => 3-Deoxy-D-manno-octulosonate. Reaction R03350. No gene is listed for this step.
4. 3-Deoxy-D-manno-octulosonate => CMP-3-deoxy-D-manno-octulosonate. CTP + 3-Deoxy-D-manno-octulosonate <=> Diphosphate + CMP-3-deoxy-D-manno-octulosonate (R03351, EC 2.7.7.38). Catalysed by 3-deoxy-manno-octulosonate cytidylyltransferase (CMP-KDO synthetase): DTQ13_08135.

Reaction sequence 7 (genes listed for only part of it)
1. Sedoheptulose 7-phosphate => D-glycero-beta-D-manno-Heptose 7-phosphate. Reaction R05645. No gene is listed for this step.
2. D-glycero-beta-D-manno-Heptose 7-phosphate => D-glycero-beta-D-manno-Heptose 1,7-bisphosphate. ATP + D-glycero-beta-D-manno-Heptose 7-phosphate <=> ADP + D-glycero-beta-D-manno-Heptose 1,7-bisphosphate (R05646, EC 2.7.1.167). Catalysed by D-beta-D-heptose 7-phosphate kinase / D-beta-D-heptose 1-phosphate adenosyltransferase: rfaE2 (DTQ13_07575).
3. D-glycero-beta-D-manno-Heptose 1,7-bisphosphate => D-glycero-beta-D-manno-Heptose 1-phosphate. Reaction R05647. No gene is listed for this step.
4. D-glycero-beta-D-manno-Heptose 1-phosphate => ADP-D-glycero-beta-D-manno-heptose. ATP + D-glycero-beta-D-manno-Heptose 1-phosphate <=> Diphosphate + ADP-D-glycero-beta-D-manno-heptose (R05644, EC 2.7.7.70). Catalysed by D-beta-D-heptose 7-phosphate kinase / D-beta-D-heptose 1-phosphate adenosyltransferase: rfaE2.
5. ADP-D-glycero-beta-D-manno-heptose <=> ADP-L-glycero-beta-D-manno-heptose (R05176, EC 5.1.3.20). Catalysed by ADP-L-glycero-D-manno-heptose 6-epimerase: rfaD (DTQ13_04550).

Reaction sequence 8 (genes listed for only part of it)
1. alpha-D-Glucose => alpha-D-Glucose 6-phosphate. ATP + alpha-D-Glucose <=> ADP + alpha-D-Glucose 6-phosphate (R01786, EC 2.7.1.2). Catalysed by glucokinase: glk (DTQ13_09110).
2. alpha-D-Glucose 6-phosphate => D-Glucose 1-phosphate. Reaction R00959. No gene is listed for this step.
3. D-Glucose 1-phosphate => UDP-glucose. UTP + D-Glucose 1-phosphate <=> Diphosphate + UDP-glucose (R00289, EC 2.7.7.9). Catalysed by UTP--glucose-1-phosphate uridylyltransferase: galU (DTQ13_00620).

Further reactions
* UDP-2-acetamido-2-deoxy-alpha-D-ribo-hex-3-uluronate => UDP-2-acetamido-3-amino-2,3-dideoxy-alpha-D-glucuronate. UDP-2-acetamido-2-deoxy-alpha-D-ribo-hex-3-uluronate + L-Glutamate <=> UDP-2-acetamido-3-amino-2,3-dideoxy-alpha-D-glucuronate + 2-Oxoglutarate (R10141, EC 2.6.1.98). Catalysed by UDP-2-acetamido-2-deoxy-ribo-hexuluronate aminotransferase: DTQ13_07940.
* alpha-D-Glucose 6-phosphate <=> D-Fructose 6-phosphate (R13199, EC 5.3.1.9). Catalysed by transaldolase / glucose-6-phosphate isomerase: DTQ13_06895.
* UDP-L-arabinose <=> UDP-L-arabinofuranose (R09009, EC 5.4.99.9). Catalysed by UDP-galactopyranose mutase: glf.
* D-Fructose => D-Fructose 6-phosphate. ATP + D-Fructose <=> ADP + D-Fructose 6-phosphate (R00760, EC 2.7.1.4). Catalysed by fructokinase: DTQ13_04410.

The pathway described above: Biosynthesis of nucleotide sugars - Parasaccharibacter sp. TMW 2.1888
KEGG pathway parz01250
Class: Pathway map

Modules complete in this genome
* dTDP-L-Rha biosynthesis, Glc-1P => dTDP-L-Rha (M00793)
* UDP-GlcNAc biosynthesis, prokaryotes, Fru-6P => UDP-GlcNAc (M00909)
* UDP-MurNAc biosynthesis, Fru-6P => UDP-MurNAc (M00995)
* UDP-GlcA/GalA biosynthesis, UDP-Glc => UDP-GlcA => UDP-GalA (M00999)
* UDP-Galf biosynthesis, UDP-Glc => UDP-Galf (M01004)
* GDP-Man biosynthesis, Fru-6P => GDP-Man (M01000)
